One subsystem of AGORA2 Bacillus cereus G9241, a genome-scale metabolic model of Bacillus cereus G9241, version 2.01: 4 reactions and 10 genes.

1. Adenine Phosphoribosyltransferase, EC 2.4.2.7, 2.4.2.8
   Adenine + 5-Phospho-alpha-D-ribose 1-diphosphate → AMP + Diphosphate  (cytosol)
   Genes: AQ16_RS28795 or WP_001978036.1 or AQ16_RS28790 or AQ16_RS18565 or WP_000346214.1

2. Guanine Phosphoribosyltransferase, EC 2.4.2.22, 2.4.2.7, 2.4.2.8
   Guanine + 5-Phospho-alpha-D-ribose 1-diphosphate → GMP + Diphosphate  (cytosol)
   Genes: AQ16_RS16315 or AQ16_RS12725

3. Hypoxanthine Phosphoribosyltransferase (Hypoxanthine), EC 2.4.2.8
   Hypoxanthine + 5-Phospho-alpha-D-ribose 1-diphosphate → IMP + Diphosphate  (cytosol)
   Genes: AQ16_RS12725 or AQ16_RS16315

4. uracil phosphoribosyltransferase, EC 2.4.2.9
   5-Phospho-alpha-D-ribose 1-diphosphate + uracil → Diphosphate + UMP  (cytosol)
   Genes: AQ16_RS21340 and (AQ16_RS21340 or AQ16_RS13965 or WP_000517539.1)

Subsystem: Nucleotide salvage pathway